One subsystem of output_orthofinder_from_HS (PaulineGHG/aucomana), a genome-scale metabolic model of an organism or community that the file does not name: 4 reactions and 7 genes.

1. carbamoyl-phosphate synthase
   2 ATP + hydrogencarbonate + ammonium => 2 ADP + phosphate + carbamoyl phosphate + 2 H+  (cytosol)
   Genes: (c0040) or (c0041)

2. ornithine carbamoyltransferase
   L-ornithine + carbamoyl phosphate <=> H+ + L-citrulline + phosphate  (cytosol)
   Genes: c5353 and c5348

3. argininosuccinate synthase
   L-aspartate + ATP + L-citrulline => H+ + L-arginino-succinate + diphosphate + AMP  (cytosol)
   Genes: c3929

4. argininosuccinate lyase
   L-arginino-succinate <=> fumarate + L-arginine  (cytosol)
   Genes: (c4990) or (c4919)

Genes: c4990, c4919, c3929, c5353, c5348, c0040, c0041

Subsystem: urea cycle